Pathway: Biosynthesis of amino acids - Burkholderia pyrrocinia
KEGG pathway bpyr01230
Organism: Burkholderia pyrrocinia (Prokaryotes > Bacteria > Betaproteobacteria > Burkholderia)
Derived from the reference map by orthology, which does not show that the pathway is active here.
Class: Pathway map

This map presents a modular architecture of the biosynthesis pathways of twenty amino acids, which may be viewed as consisting of the core part and its extensions. The core part is the KEGG module for conversion of three-carbon compounds from glyceraldehyde-3P to pyruvate, together with the pathways around serine and glycine. This KEGG module is the most conserved one in the KEGG MODULE database and is found in almost all the completely sequenced genomes. The extensions are the pathways containing the reaction modules RM001, RM033, RM032, and RM002 for biosynthesis of branched-chain amino acids (left) and basic amino acids (bottom), and the pathways for biosynthesis of histidine and aromatic amino acids (top right). It is interesting to note that the so-called essential amino acids that cannot be synthesized in human and other organisms generally appear in these extensions. Furthermore, the bottom extension of basic amino acids appears to be most divergent containing multiple pathways for lysine biosynthesis and multiple gene sets for arginine biosynthesis.

[Valine/isoleucine biosynthesis, pyruvate => valine / 2-oxobutanoate => isoleucine (module M00019, complete in this genome)]
1) Pyruvate => (S)-2-Acetolactate. (S)-2-Acetolactate + CO2 <=> 2 Pyruvate (R00226, EC 2.2.1.6). Catalysed by acetolactate synthase I/II/III large subunit: ABD05_01355, ABD05_06720, ABD05_17695, ABD05_26425, ABD05_33450; acetolactate synthase I/III small subunit: ABD05_01350.
2) (S)-2-Acetolactate <=> 3-Hydroxy-3-methyl-2-oxobutanoic acid (R05071, EC 1.1.1.86). Catalysed by ketol-acid reductoisomerase: ABD05_01345.
3) 3-Hydroxy-3-methyl-2-oxobutanoic acid => (R)-2,3-Dihydroxy-3-methylbutanoate. (R)-2,3-Dihydroxy-3-methylbutanoate + NADP+ <=> 3-Hydroxy-3-methyl-2-oxobutanoic acid + NADPH + H+ (R04440, EC 1.1.1.86). Catalysed by ketol-acid reductoisomerase: ABD05_01345.
Alternative to steps 2-3: (S)-2-Acetolactate => (R)-2,3-Dihydroxy-3-methylbutanoate. (R)-2,3-Dihydroxy-3-methylbutanoate + NADP+ <=> (S)-2-Acetolactate + NADPH + H+ (R04439, EC 1.1.1.86). Catalysed by ketol-acid reductoisomerase: ABD05_01345.
4) (R)-2,3-Dihydroxy-3-methylbutanoate => 3-Methyl-2-oxobutanoic acid. (R)-2,3-Dihydroxy-3-methylbutanoate <=> 3-Methyl-2-oxobutanoic acid + H2O (R04441, EC 4.2.1.9). Catalysed by dihydroxy-acid dehydratase: ABD05_02360, ABD05_29845.
5) 3-Methyl-2-oxobutanoic acid <=> L-Valine. L-Valine + 2-Oxoglutarate <=> 3-Methyl-2-oxobutanoic acid + L-Glutamate (R01214, EC 2.6.1.42). Catalysed by branched-chain amino acid aminotransferase: ABD05_03205.
6) New starting compound: 2-Oxobutanoate => (S)-2-Aceto-2-hydroxybutanoate. Pyruvate + 2-Oxobutanoate <=> (S)-2-Aceto-2-hydroxybutanoate + CO2 (R08648, EC 2.2.1.6). Catalysed by acetolactate synthase I/II/III large subunit: ABD05_01355, ABD05_06720, ABD05_17695, ABD05_26425, ABD05_33450; acetolactate synthase I/III small subunit: ABD05_01350.
7) (S)-2-Aceto-2-hydroxybutanoate <=> (R)-3-Hydroxy-3-methyl-2-oxopentanoate (R05069, EC 1.1.1.86). Catalysed by ketol-acid reductoisomerase: ABD05_01345.
8) (R)-3-Hydroxy-3-methyl-2-oxopentanoate => (R)-2,3-Dihydroxy-3-methylpentanoate. (R)-2,3-Dihydroxy-3-methylpentanoate + NADP+ <=> (R)-3-Hydroxy-3-methyl-2-oxopentanoate + NADPH + H+ (R05068, EC 1.1.1.86). Catalysed by ketol-acid reductoisomerase: ABD05_01345.
9) (R)-2,3-Dihydroxy-3-methylpentanoate => (S)-3-Methyl-2-oxopentanoic acid. (R)-2,3-Dihydroxy-3-methylpentanoate <=> (S)-3-Methyl-2-oxopentanoic acid + H2O (R05070, EC 4.2.1.9). Catalysed by dihydroxy-acid dehydratase: ABD05_02360, ABD05_29845.
10) (S)-3-Methyl-2-oxopentanoic acid <=> L-Isoleucine. L-Isoleucine + 2-Oxoglutarate <=> (S)-3-Methyl-2-oxopentanoic acid + L-Glutamate (R02199, EC 2.6.1.42). Catalysed by branched-chain amino acid aminotransferase: ABD05_03205.

[Lysine biosynthesis, succinyl-DAP pathway, aspartate => lysine (module M00016, complete in this genome)]
1) L-Aspartate => 4-Phospho-L-aspartate. ATP + L-Aspartate <=> ADP + 4-Phospho-L-aspartate (R00480, EC 2.7.2.4). Catalysed by aspartate kinase: ABD05_00295.
2) 4-Phospho-L-aspartate => L-Aspartate 4-semialdehyde. L-Aspartate 4-semialdehyde + Orthophosphate + NADP+ <=> 4-Phospho-L-aspartate + NADPH + H+ (R02291, EC 1.2.1.11). Catalysed by aspartate-semialdehyde dehydrogenase: ABD05_16860.
3) L-Aspartate 4-semialdehyde => (2S,4S)-4-Hydroxy-2,3,4,5-tetrahydrodipicolinate. L-Aspartate 4-semialdehyde + Pyruvate <=> (2S,4S)-4-Hydroxy-2,3,4,5-tetrahydrodipicolinate + H2O (R10147, EC 4.3.3.7). Catalysed by 4-hydroxy-tetrahydrodipicolinate synthase: ABD05_00390, ABD05_04785, ABD05_21835, ABD05_34200.
4) (2S,4S)-4-Hydroxy-2,3,4,5-tetrahydrodipicolinate => 2,3,4,5-Tetrahydrodipicolinate. 2,3,4,5-Tetrahydrodipicolinate + NAD+ + H2O <=> (2S,4S)-4-Hydroxy-2,3,4,5-tetrahydrodipicolinate + NADH + H+ (R04198, EC 1.17.1.8). Catalysed by 4-hydroxy-tetrahydrodipicolinate reductase: ABD05_08825. Alternatively: 2,3,4,5-Tetrahydrodipicolinate + NADP+ + H2O <=> (2S,4S)-4-Hydroxy-2,3,4,5-tetrahydrodipicolinate + NADPH + H+ (R04199, EC 1.17.1.8). Catalysed by 4-hydroxy-tetrahydrodipicolinate reductase: ABD05_08825.
5) 2,3,4,5-Tetrahydrodipicolinate => N-Succinyl-2-L-amino-6-oxoheptanedioate. Succinyl-CoA + 2,3,4,5-Tetrahydrodipicolinate + H2O <=> CoA + N-Succinyl-2-L-amino-6-oxoheptanedioate (R04365, EC 2.3.1.117). Catalysed by 2,3,4,5-tetrahydropyridine-2,6-dicarboxylate N-succinyltransferase: ABD05_00050.
6) N-Succinyl-2-L-amino-6-oxoheptanedioate => N-Succinyl-LL-2,6-diaminoheptanedioate. N-Succinyl-LL-2,6-diaminoheptanedioate + 2-Oxoglutarate <=> N-Succinyl-2-L-amino-6-oxoheptanedioate + L-Glutamate (R04475, EC 2.6.1.17). Catalysed by acetylornithine/N-succinyldiaminopimelate aminotransferase: argD (ABD05_02505); N-succinyldiaminopimelate aminotransferase: ABD05_00045.
7) N-Succinyl-LL-2,6-diaminoheptanedioate => LL-2,6-Diaminoheptanedioate. N-Succinyl-LL-2,6-diaminoheptanedioate + H2O <=> Succinate + LL-2,6-Diaminoheptanedioate (R02734, EC 3.5.1.18). Catalysed by succinyl-diaminopimelate desuccinylase: ABD05_00060.
8) LL-2,6-Diaminoheptanedioate <=> meso-2,6-Diaminoheptanedioate (R02735, EC 5.1.1.7). Catalysed by diaminopimelate epimerase: ABD05_05465, ABD05_21880.
9) meso-2,6-Diaminoheptanedioate => L-Lysine. meso-2,6-Diaminoheptanedioate <=> L-Lysine + CO2 (R00451, EC 4.1.1.20). Catalysed by diaminopimelate decarboxylase: ABD05_25305, ABD05_30860, ABD05_33770.

[Histidine biosynthesis, PRPP => histidine (module M00026, complete in this genome)]
1) 5-Phospho-alpha-D-ribose 1-diphosphate => 1-(5-Phospho-D-ribosyl)-ATP. 1-(5-Phospho-D-ribosyl)-ATP + Diphosphate <=> ATP + 5-Phospho-alpha-D-ribose 1-diphosphate (R01071, EC 2.4.2.17). Catalysed by ATP phosphoribosyltransferase: hisG (ABD05_07780); ATP phosphoribosyltransferase regulatory subunit: hisZ (ABD05_15190).
2) 1-(5-Phospho-D-ribosyl)-ATP => Phosphoribosyl-AMP. 1-(5-Phospho-D-ribosyl)-ATP + H2O <=> Phosphoribosyl-AMP + Diphosphate (R04035, EC 3.6.1.31). Catalysed by phosphoribosyl-ATP pyrophosphohydrolase: ABD05_07825.
3) Phosphoribosyl-AMP => 5-(5-Phospho-D-ribosylaminoformimino)-1-(5-phosphoribosyl)-imidazole-4-carboxamide. Phosphoribosyl-AMP + H2O <=> 5-(5-Phospho-D-ribosylaminoformimino)-1-(5-phosphoribosyl)-imidazole-4-carboxamide (R04037, EC 3.5.4.19). Catalysed by phosphoribosyl-AMP cyclohydrolase: ABD05_07820.
4) 5-(5-Phospho-D-ribosylaminoformimino)-1-(5-phosphoribosyl)-imidazole-4-carboxamide <=> N-(5'-Phospho-D-1'-ribulosylformimino)-5-amino-1-(5''-phospho-D-ribosyl)-4-imidazolecarboxamide (R04640, EC 5.3.1.16). Catalysed by phosphoribosylformimino-5-aminoimidazole carboxamide ribotide isomerase: ABD05_07810.
5) N-(5'-Phospho-D-1'-ribulosylformimino)-5-amino-1-(5''-phospho-D-ribosyl)-4-imidazolecarboxamide => D-erythro-1-(Imidazol-4-yl)glycerol 3-phosphate. N-(5'-Phospho-D-1'-ribulosylformimino)-5-amino-1-(5''-phospho-D-ribosyl)-4-imidazolecarboxamide + L-Glutamine <=> D-erythro-1-(Imidazol-4-yl)glycerol 3-phosphate + 1-(5'-Phosphoribosyl)-5-amino-4-imidazolecarboxamide + L-Glutamate (R04558, EC 4.3.2.10). Catalysed by imidazole glycerol-phosphate synthase subunit HisF: ABD05_07815; imidazole glycerol-phosphate synthase subunit HisH: hisH (ABD05_07805).
6) D-erythro-1-(Imidazol-4-yl)glycerol 3-phosphate => 3-(Imidazol-4-yl)-2-oxopropyl phosphate. D-erythro-1-(Imidazol-4-yl)glycerol 3-phosphate <=> 3-(Imidazol-4-yl)-2-oxopropyl phosphate + H2O (R03457, EC 4.2.1.19). Catalysed by imidazoleglycerol-phosphate dehydratase: ABD05_07795.
7) 3-(Imidazol-4-yl)-2-oxopropyl phosphate => L-Histidinol phosphate. L-Histidinol phosphate + 2-Oxoglutarate <=> 3-(Imidazol-4-yl)-2-oxopropyl phosphate + L-Glutamate (R03243, EC 2.6.1.9). Catalysed by histidinol-phosphate aminotransferase: ABD05_04065, ABD05_07790, ABD05_33850.
8) L-Histidinol phosphate => L-Histidinol. L-Histidinol phosphate + H2O <=> L-Histidinol + Orthophosphate (R03013, EC 3.1.3.15). Catalysed by histidinol-phosphatase: ABD05_09360.
9) L-Histidinol => L-Histidinal. L-Histidinol + NAD+ <=> L-Histidinal + NADH + H+ (R03012, EC 1.1.1.23). Catalysed by histidinol dehydrogenase: ABD05_07785.
10) L-Histidinal => L-Histidine. L-Histidinal + H2O + NAD+ <=> L-Histidine + NADH + H+ (R01163, EC 1.1.1.23). Catalysed by histidinol dehydrogenase: ABD05_07785.

[Shikimate pathway, phosphoenolpyruvate + erythrose-4P => chorismate (module M00022, complete in this genome)]
1) Phosphoenolpyruvate + D-Erythrose 4-phosphate => 2-Dehydro-3-deoxy-D-arabino-heptonate 7-phosphate. Phosphoenolpyruvate + D-Erythrose 4-phosphate + H2O <=> 2-Dehydro-3-deoxy-D-arabino-heptonate 7-phosphate + Orthophosphate (R01826, EC 2.5.1.54). Catalysed by 3-deoxy-7-phosphoheptulonate synthase: ABD05_09265, ABD05_14920, ABD05_21870, ABD05_24775.
2) 2-Dehydro-3-deoxy-D-arabino-heptonate 7-phosphate => 3-Dehydroquinate. 2-Dehydro-3-deoxy-D-arabino-heptonate 7-phosphate <=> 3-Dehydroquinate + Orthophosphate (R03083, EC 4.2.3.4). Catalysed by 3-dehydroquinate synthase: ABD05_07625.
3) 3-Dehydroquinate => 3-Dehydroshikimate. 3-Dehydroquinate <=> 3-Dehydroshikimate + H2O (R03084, EC 4.2.1.10). Catalysed by 3-dehydroquinate dehydratase II: ABD05_08620, ABD05_23045.
4) 3-Dehydroshikimate => Shikimate. Shikimate + NADP+ <=> 3-Dehydroshikimate + NADPH + H+ (R02413, EC 1.1.1.25). Catalysed by shikimate dehydrogenase: aroE (ABD05_08650), aroE (ABD05_33010).
5) Shikimate => Shikimate 3-phosphate. ATP + Shikimate <=> ADP + Shikimate 3-phosphate (R02412, EC 2.7.1.71). Catalysed by shikimate kinase: ABD05_07620, ABD05_24815.
6) Shikimate 3-phosphate => 5-O-(1-Carboxyvinyl)-3-phosphoshikimate. Phosphoenolpyruvate + Shikimate 3-phosphate <=> Orthophosphate + 5-O-(1-Carboxyvinyl)-3-phosphoshikimate (R03460, EC 2.5.1.19). Catalysed by 3-phosphoshikimate 1-carboxyvinyltransferase: ABD05_10835.
7) 5-O-(1-Carboxyvinyl)-3-phosphoshikimate => Chorismate. 5-O-(1-Carboxyvinyl)-3-phosphoshikimate <=> Chorismate + Orthophosphate (R01714, EC 4.2.3.5). Catalysed by chorismate synthase: ABD05_13110.

[Tryptophan biosynthesis, chorismate => tryptophan (module M00023, complete in this genome)]
1) Chorismate => Anthranilate. Chorismate + Ammonia <=> Anthranilate + Pyruvate + H2O (R00985, EC 4.1.3.27). Catalysed by anthranilate synthase component I: ABD05_08245; anthranilate synthase component II: ABD05_08240. Alternatively: Chorismate + L-Glutamine <=> Anthranilate + Pyruvate + L-Glutamate (R00986, EC 4.1.3.27). Catalysed by anthranilate synthase component I: ABD05_08245; anthranilate synthase component II: ABD05_08240.
2) Anthranilate => N-(5-Phospho-D-ribosyl)anthranilate. N-(5-Phospho-D-ribosyl)anthranilate + Diphosphate <=> Anthranilate + 5-Phospho-alpha-D-ribose 1-diphosphate (R01073, EC 2.4.2.18). Catalysed by anthranilate phosphoribosyltransferase: trpD (ABD05_08235).
3) N-(5-Phospho-D-ribosyl)anthranilate <=> 1-(2-Carboxyphenylamino)-1-deoxy-D-ribulose 5-phosphate (R03509, EC 5.3.1.24). Catalysed by phosphoribosylanthranilate isomerase: ABD05_16840.
4) 1-(2-Carboxyphenylamino)-1-deoxy-D-ribulose 5-phosphate => Indoleglycerol phosphate. 1-(2-Carboxyphenylamino)-1-deoxy-D-ribulose 5-phosphate <=> Indoleglycerol phosphate + CO2 + H2O (R03508, EC 4.1.1.48). Catalysed by indole-3-glycerol phosphate synthase: trpC (ABD05_08230).
5) Indoleglycerol phosphate => L-Tryptophan. L-Serine + Indoleglycerol phosphate <=> L-Tryptophan + D-Glyceraldehyde 3-phosphate + H2O (R02722, EC 4.2.1.20). Catalysed by tryptophan synthase alpha chain: ABD05_16825; tryptophan synthase beta chain: ABD05_16835.

[Ornithine biosynthesis, glutamate => ornithine (module M00028, complete in this genome)]
1) L-Glutamate => N-Acetyl-L-glutamate. Acetyl-CoA + L-Glutamate <=> CoA + N-Acetyl-L-glutamate (R00259, EC 2.3.1.1). Catalysed by amino-acid N-acetyltransferase: ABD05_20250; glutamate N-acetyltransferase / amino-acid N-acetyltransferase: argJ (ABD05_08445); amino-acid N-acetyltransferase: ABD05_00695.
2) N-Acetyl-L-glutamate => N-Acetyl-L-glutamate 5-phosphate. ATP + N-Acetyl-L-glutamate <=> ADP + N-Acetyl-L-glutamate 5-phosphate (R02649, EC 2.7.2.8). Catalysed by acetylglutamate kinase: ABD05_05530, ABD05_19050.
3) N-Acetyl-L-glutamate 5-phosphate => N-Acetyl-L-glutamate 5-semialdehyde. N-Acetyl-L-glutamate 5-semialdehyde + Orthophosphate + NADP+ <=> N-Acetyl-L-glutamate 5-phosphate + NADPH + H+ (R03443, EC 1.2.1.38). Catalysed by N-acetyl-gamma-glutamyl-phosphate reductase: ABD05_07185, ABD05_29935.
4) N-Acetyl-L-glutamate 5-semialdehyde => N-Acetylornithine. N-Acetylornithine + 2-Oxoglutarate <=> N-Acetyl-L-glutamate 5-semialdehyde + L-Glutamate (R02283, EC 2.6.1.11). Catalysed by acetylornithine/N-succinyldiaminopimelate aminotransferase: argD.
5) N-Acetylornithine => L-Ornithine. N-Acetylornithine + H2O <=> Acetate + L-Ornithine (R00669, EC 3.5.1.16). Catalysed by acetylornithine deacetylase: ABD05_15935, ABD05_31940. Alternatively: N-Acetylornithine + L-Glutamate <=> L-Ornithine + N-Acetyl-L-glutamate (R02282, EC 2.3.1.35). Catalysed by glutamate N-acetyltransferase / amino-acid N-acetyltransferase: argJ.

[Glycolysis, core module involving three-carbon compounds (module M00002, complete in this genome)]
1) Glycerone phosphate <=> D-Glyceraldehyde 3-phosphate. D-Glyceraldehyde 3-phosphate <=> Glycerone phosphate (R01015, EC 5.3.1.1). Catalysed by triosephosphate isomerase (TIM): ABD05_01290.
2) D-Glyceraldehyde 3-phosphate <=> 3-Phospho-D-glyceroyl phosphate. D-Glyceraldehyde 3-phosphate + Orthophosphate + NAD+ <=> 3-Phospho-D-glyceroyl phosphate + NADH + H+ (R01061, EC 1.2.1.12). Catalysed by glyceraldehyde 3-phosphate dehydrogenase (phosphorylating): gapA (ABD05_08775).
3) 3-Phospho-D-glyceroyl phosphate <=> 3-Phospho-D-glycerate. ATP + 3-Phospho-D-glycerate <=> ADP + 3-Phospho-D-glyceroyl phosphate (R01512, EC 2.7.2.3). Catalysed by phosphoglycerate kinase: ABD05_03190.
4) 3-Phospho-D-glycerate <=> 2-Phospho-D-glycerate. 2-Phospho-D-glycerate <=> 3-Phospho-D-glycerate (R01518, EC 5.4.2.11). Catalysed by 2,3-bisphosphoglycerate-dependent phosphoglycerate mutase: gpmA (ABD05_04325); 2,3-bisphosphoglycerate-dependent phosphoglycerate mutase: ABD05_09000.
5) 2-Phospho-D-glycerate <=> Phosphoenolpyruvate. 2-Phospho-D-glycerate <=> Phosphoenolpyruvate + H2O (R00658, EC 4.2.1.11). Catalysed by enolase 1/2/3: eno (ABD05_00450).
6) Phosphoenolpyruvate => Pyruvate. ATP + Pyruvate <=> ADP + Phosphoenolpyruvate (R00200, EC 2.7.1.40). Catalysed by pyruvate kinase: ABD05_03185.

[Threonine biosynthesis, aspartate => homoserine => threonine (module M00018, complete in this genome)]
1) L-Aspartate => 4-Phospho-L-aspartate. Reaction R00480 (ABD05_00295), as in step 1 of module M00016.
2) 4-Phospho-L-aspartate => L-Aspartate 4-semialdehyde. Reaction R02291 (ABD05_16860), as in step 2 of module M00016.
3) L-Aspartate 4-semialdehyde => L-Homoserine. L-Homoserine + NAD+ <=> L-Aspartate 4-semialdehyde + NADH + H+ (R01773, EC 1.1.1.3). Catalysed by homoserine dehydrogenase: ABD05_15430. Alternatively: L-Homoserine + NADP+ <=> L-Aspartate 4-semialdehyde + NADPH + H+ (R01775, EC 1.1.1.3). Catalysed by homoserine dehydrogenase: ABD05_15430.
4) L-Homoserine => O-Phospho-L-homoserine. ATP + L-Homoserine <=> ADP + O-Phospho-L-homoserine (R01771, EC 2.7.1.39). Catalysed by homoserine kinase type II: ABD05_17310.
5) O-Phospho-L-homoserine => L-Threonine. O-Phospho-L-homoserine + H2O <=> L-Threonine + Orthophosphate (R01466, EC 4.2.3.1). Catalysed by threonine synthase: ABD05_15425.

[Pentose phosphate pathway, non-oxidative phase, fructose-6P => ribose-5P (module M00007, complete in this genome)]
1) D-Fructose 6-phosphate + D-Glyceraldehyde 3-phosphate <=> D-Erythrose 4-phosphate + D-Xylulose 5-phosphate (R01067, EC 2.2.1.1). Catalysed by transketolase: ABD05_08770, ABD05_20930, ABD05_24870, ABD05_24875.
2) D-Erythrose 4-phosphate + D-Fructose 6-phosphate <=> Sedoheptulose 7-phosphate + D-Glyceraldehyde 3-phosphate. Sedoheptulose 7-phosphate + D-Glyceraldehyde 3-phosphate <=> D-Erythrose 4-phosphate + D-Fructose 6-phosphate (R08575, EC 2.2.1.2). Catalysed by transaldolase: ABD05_01720.
3) Sedoheptulose 7-phosphate + D-Glyceraldehyde 3-phosphate <=> D-Ribose 5-phosphate + D-Xylulose 5-phosphate (R01641, EC 2.2.1.1). Catalysed by transketolase: ABD05_08770, ABD05_20930, ABD05_24870, ABD05_24875.
4) D-Xylulose 5-phosphate <=> D-Ribulose 5-phosphate. D-Ribulose 5-phosphate <=> D-Xylulose 5-phosphate (R01529, EC 5.1.3.1). Catalysed by ribulose-phosphate 3-epimerase: ABD05_08255.
5) D-Ribulose 5-phosphate <=> D-Ribose 5-phosphate. D-Ribose 5-phosphate <=> D-Ribulose 5-phosphate (R01056, EC 5.3.1.6). Catalysed by ribose 5-phosphate isomerase A: ABD05_13565.

[Serine biosynthesis, glycerate-3P => serine (module M00020, complete in this genome)]
1) 3-Phospho-D-glycerate <=> 3-Phosphonooxypyruvate. 3-Phospho-D-glycerate + NAD+ <=> 3-Phosphonooxypyruvate + NADH + H+ (R01513, EC 1.1.1.95). Catalysed by D-3-phosphoglycerate dehydrogenase / 2-oxoglutarate reductase: ABD05_05720.
2) 3-Phosphonooxypyruvate <=> O-Phospho-L-serine. O-Phospho-L-serine + 2-Oxoglutarate <=> 3-Phosphonooxypyruvate + L-Glutamate (R04173, EC 2.6.1.52). Catalysed by phosphoserine aminotransferase: ABD05_10820.
3) O-Phospho-L-serine => L-Serine. O-Phospho-L-serine + H2O <=> L-Serine + Orthophosphate (R00582, EC 3.1.3.3). Catalysed by phosphoserine phosphatase: ABD05_15070.

[Phenylalanine biosynthesis, chorismate => phenylpyruvate => phenylalanine (module M00024, complete in this genome)]
1) Chorismate <=> Prephenate (R01715, EC 5.4.99.5). Catalysed by chorismate mutase: ABD05_10620; chorismate mutase / prephenate dehydratase: ABD05_10825, ABD05_24825.
2) Prephenate => Phenylpyruvate. Prephenate <=> Phenylpyruvate + H2O + CO2 (R01373, EC 4.2.1.51, 4.2.1.91). Catalysed by cyclohexadienyl dehydratase: ABD05_06570; chorismate mutase / prephenate dehydratase: ABD05_10825, ABD05_24825.
3) Phenylpyruvate => L-Phenylalanine. L-Phenylalanine + 2-Oxoglutarate <=> Phenylpyruvate + L-Glutamate (R00694, EC 2.6.1.57, 2.6.1.9). Catalysed by histidinol-phosphate aminotransferase: ABD05_04065, ABD05_07790, ABD05_33850; aromatic-amino-acid transaminase: ABD05_01065, ABD05_28760.

[Tyrosine biosynthesis, chorismate => HPP => tyrosine (module M00025, complete in this genome)]
1) Chorismate => Prephenate. Reaction R01715 (ABD05_10620, ABD05_10825, ABD05_24825), as in step 1 of module M00024.
2) Prephenate => 3-(4-Hydroxyphenyl)pyruvate. Prephenate + NAD+ <=> 3-(4-Hydroxyphenyl)pyruvate + CO2 + NADH + H+ (R01728, EC 1.3.1.12). Catalysed by prephenate dehydrogenase: ABD05_10830.
3) 3-(4-Hydroxyphenyl)pyruvate => L-Tyrosine. L-Tyrosine + 2-Oxoglutarate <=> 3-(4-Hydroxyphenyl)pyruvate + L-Glutamate (R00734, EC 2.6.1.57, 2.6.1.9). Catalysed by histidinol-phosphate aminotransferase: ABD05_04065, ABD05_07790, ABD05_33850; aromatic-amino-acid transaminase: ABD05_01065, ABD05_28760.

[Citrate cycle, first carbon oxidation, oxaloacetate => 2-oxoglutarate (module M00010, complete in this genome)]
1) Oxaloacetate + Acetyl-CoA => Citrate. Citrate + CoA <=> Acetyl-CoA + H2O + Oxaloacetate (R00351, EC 2.3.3.1, 2.3.3.5). Catalysed by citrate synthase: ABD05_02720, gltA (ABD05_16940); 2-methylcitrate synthase: ABD05_22195.
2) Citrate => Isocitrate. Citrate <=> cis-Aconitate + H2O (R01325, EC 4.2.1.3). Catalysed by aconitate hydratase: acnA (ABD05_16995); aconitate hydratase 2 / 2-methylisocitrate dehydratase: ABD05_26465. Then: Isocitrate <=> cis-Aconitate + H2O (R01900, EC 4.2.1.3). Catalysed by aconitate hydratase: acnA; aconitate hydratase 2 / 2-methylisocitrate dehydratase: ABD05_26465. Alternatively: Citrate <=> Isocitrate (R01324, EC 4.2.1.3). Catalysed by aconitate hydratase: acnA; aconitate hydratase 2 / 2-methylisocitrate dehydratase: ABD05_26465.
3) Isocitrate => 2-Oxoglutarate. Isocitrate + NADP+ <=> Oxalosuccinate + NADPH + H+ (R01899, EC 1.1.1.42). Catalysed by isocitrate dehydrogenase: ABD05_02665, ABD05_02670. Then: Oxalosuccinate <=> 2-Oxoglutarate + CO2 (R00268, EC 1.1.1.42). Catalysed by isocitrate dehydrogenase: ABD05_02665, ABD05_02670. Alternatively: Isocitrate + NADP+ <=> 2-Oxoglutarate + CO2 + NADPH + H+ (R00267, EC 1.1.1.42). Catalysed by isocitrate dehydrogenase: ABD05_02665, ABD05_02670.

[Proline biosynthesis, glutamate => proline (module M00015, complete in this genome)]
1) L-Glutamate => L-Glutamyl 5-phosphate. ATP + L-Glutamate <=> ADP + L-Glutamyl 5-phosphate (R00239, EC 2.7.2.11). Catalysed by glutamate 5-kinase: ABD05_08520.
2) L-Glutamyl 5-phosphate => L-Glutamate 5-semialdehyde. L-Glutamate 5-semialdehyde + Orthophosphate + NADP+ <=> L-Glutamyl 5-phosphate + NADPH + H+ (R03313, EC 1.2.1.41). Catalysed by glutamate-5-semialdehyde dehydrogenase: ABD05_08855.
3) L-Glutamate 5-semialdehyde => (S)-1-Pyrroline-5-carboxylate. L-Glutamate 5-semialdehyde <=> (S)-1-Pyrroline-5-carboxylate + H2O (R03314). Non-enzymatic.
4) (S)-1-Pyrroline-5-carboxylate => L-Proline. L-Proline + NADP+ <=> (S)-1-Pyrroline-5-carboxylate + NADPH + H+ (R01251, EC 1.5.1.2). Catalysed by pyrroline-5-carboxylate reductase: ABD05_09225.

[Arginine biosynthesis, ornithine => arginine (module M00844, complete in this genome)]
1) Carbamoyl phosphate + L-Ornithine => L-Citrulline. Carbamoyl phosphate + L-Ornithine <=> Orthophosphate + L-Citrulline (R01398, EC 2.1.3.3). Catalysed by ornithine carbamoyltransferase: ABD05_02815.
2) L-Citrulline + L-Aspartate => N-(L-Arginino)succinate. ATP + L-Citrulline + L-Aspartate <=> AMP + Diphosphate + N-(L-Arginino)succinate (R01954, EC 6.3.4.5). Catalysed by argininosuccinate synthase: ABD05_18135.
3) N-(L-Arginino)succinate => L-Arginine + Fumarate. N-(L-Arginino)succinate <=> Fumarate + L-Arginine (R01086, EC 4.3.2.1). Catalysed by argininosuccinate lyase: ABD05_02185, ABD05_30710.

[Cysteine biosynthesis, serine => cysteine (module M00021, complete in this genome)]
1) L-Serine => O-Acetyl-L-serine. L-Serine + Acetyl-CoA <=> O-Acetyl-L-serine + CoA (R00586, EC 2.3.1.30). Catalysed by serine O-acetyltransferase: ABD05_00340, ABD05_19070, ABD05_21140.
2) O-Acetyl-L-serine + Hydrogen sulfide => L-Cysteine. O-Acetyl-L-serine + Hydrogen sulfide <=> L-Cysteine + Acetate (R00897, EC 2.5.1.47). Catalysed by cysteine synthase: ABD05_14630.

[Methionine biosynthesis, aspartate => homoserine => methionine (module M00017, partly present)]
1) L-Aspartate => 4-Phospho-L-aspartate. Reaction R00480 (ABD05_00295), as in step 1 of module M00016.
2) 4-Phospho-L-aspartate => L-Aspartate 4-semialdehyde. Reaction R02291 (ABD05_16860), as in step 2 of module M00016.
3) L-Aspartate 4-semialdehyde => L-Homoserine. Reaction R01773 (ABD05_15430), as in step 3 of module M00018. Alternatively: Reaction R01775 (ABD05_15430), as in step 3 of module M00018.
4) L-Homoserine => O-Succinyl-L-homoserine. Succinyl-CoA + L-Homoserine <=> CoA + O-Succinyl-L-homoserine (R01777, EC 2.3.1.46). Catalysed by homoserine O-acetyltransferase/O-succinyltransferase: metX (ABD05_05550).
5) O-Succinyl-L-homoserine => L-Cystathionine. Reaction R03260. No gene is listed for this step.
6) From the product of step 3: L-Homoserine => O-Phospho-L-homoserine. Reaction R01771 (ABD05_17310), as in step 4 of module M00018.
7) O-Phospho-L-homoserine => L-Cystathionine. Reaction R13363. No gene is listed for this step.
8) L-Cystathionine => L-Homocysteine. L-Cystathionine + H2O <=> L-Homocysteine + Ammonia + Pyruvate (R01286, EC 4.4.1.13). Catalysed by cysteine-S-conjugate beta-lyase: ABD05_15075, ABD05_25285; cysteine-S-conjugate beta-lyase: ABD05_24900.
9) L-Homocysteine => L-Methionine. 5-Methyltetrahydrofolate + L-Homocysteine <=> Tetrahydrofolate + L-Methionine (R00946, EC 2.1.1.13). Catalysed by 5-methyltetrahydrofolate--homocysteine methyltransferase: ABD05_04625, ABD05_04630. Alternatively: 5-Methyltetrahydropteroyltri-L-glutamate + L-Homocysteine <=> Tetrahydropteroyltri-L-glutamate + L-Methionine (R04405, EC 2.1.1.14). Catalysed by 5-methyltetrahydropteroyltriglutamate--homocysteine methyltransferase: ABD05_23160.

[Isoleucine biosynthesis, pyruvate => 2-oxobutanoate (module M00535, partly present)]
1) Pyruvate => (R)-2-Methylmalate. Reaction R07399. No gene is listed for this step.
2) (R)-2-Methylmalate => 2-Methylmaleate. (R)-2-Methylmalate <=> 2-Methylmaleate + H2O (R03896, EC 4.2.1.35). Catalysed by 3-isopropylmalate/(R)-2-methylmalate dehydratase large subunit: ABD05_16885; 3-isopropylmalate/(R)-2-methylmalate dehydratase small subunit: ABD05_16875.
3) 2-Methylmaleate => D-erythro-3-Methylmalate. 2-Methylmaleate + H2O <=> D-erythro-3-Methylmalate (R03898, EC 4.2.1.35). Catalysed by 3-isopropylmalate/(R)-2-methylmalate dehydratase large subunit: ABD05_16885; 3-isopropylmalate/(R)-2-methylmalate dehydratase small subunit: ABD05_16875.
4) D-erythro-3-Methylmalate => 2-Oxobutanoate. 2-Oxobutanoate + CO2 + NADH + H+ <=> D-erythro-3-Methylmalate + NAD+ (R00994, EC 1.1.1.85). Catalysed by 3-isopropylmalate dehydrogenase: ABD05_16870.

[Further reactions]
N-Acetyl-L-citrulline => L-Citrulline. N-Acetyl-L-citrulline + H2O <=> Acetate + L-Citrulline (R09107, EC 3.5.1.16). Catalysed by acetylornithine deacetylase: ABD05_15935, ABD05_31940.
L-Threonine => 2-Oxobutanoate. L-Threonine <=> 2-Oxobutanoate + Ammonia (R00996, EC 4.3.1.19). Catalysed by threonine dehydratase: ABD05_03700, ABD05_15940; L-serine/L-threonine ammonia-lyase: ABD05_12020.
L-Methionine => S-Adenosyl-L-methionine. Orthophosphate + Diphosphate + S-Adenosyl-L-methionine <=> ATP + L-Methionine + H2O (R00177, EC 2.5.1.6). Catalysed by S-adenosylmethionine synthetase: ABD05_05450.
S-Adenosyl-L-homocysteine => S-Ribosyl-L-homocysteine. S-Adenosyl-L-homocysteine + H2O <=> S-Ribosyl-L-homocysteine + Adenine (R00194, EC 3.2.2.9). Catalysed by adenosylhomocysteine nucleosidase: ABD05_13030.
D-Fructose 1,6-bisphosphate <=> D-Glyceraldehyde 3-phosphate. D-Fructose 1,6-bisphosphate <=> Glycerone phosphate + D-Glyceraldehyde 3-phosphate (R01068, EC 4.1.2.13). Catalysed by fructose-bisphosphate aldolase, class II: ABD05_03180.
Prephenate => L-Arogenate. Oxaloacetate + L-Arogenate <=> L-Aspartate + Prephenate (R01731, EC 2.6.1.57). Catalysed by aromatic-amino-acid transaminase: ABD05_01065, ABD05_28760.
L-Arogenate => L-Phenylalanine. L-Arogenate <=> L-Phenylalanine + H2O + CO2 (R00691, EC 4.2.1.51, 4.2.1.91). Catalysed by cyclohexadienyl dehydratase: ABD05_06570; chorismate mutase / prephenate dehydratase: ABD05_10825, ABD05_24825.
L-Serine + L-Homocysteine => L-Cystathionine. L-Serine + L-Homocysteine <=> L-Cystathionine + H2O (R01290, EC 4.2.1.22). Catalysed by cystathionine beta-synthase: ABD05_30865.
D-Ribose 5-phosphate => 5-Phospho-alpha-D-ribose 1-diphosphate. ATP + D-Ribose 5-phosphate <=> AMP + 5-Phospho-alpha-D-ribose 1-diphosphate (R01049, EC 2.7.6.1). Catalysed by ribose-phosphate pyrophosphokinase: ABD05_04050.
3-Methyl-2-oxobutanoic acid => alpha-Isopropylmalate. alpha-Isopropylmalate + CoA <=> Acetyl-CoA + 3-Methyl-2-oxobutanoic acid + H2O (R01213, EC 2.3.3.13). Catalysed by 2-isopropylmalate synthase: ABD05_01330, ABD05_04100, ABD05_20300.
alpha-Isopropylmalate => (2R,3S)-3-Isopropylmalate. (2R,3S)-3-Isopropylmalate <=> alpha-Isopropylmalate (R10170, EC 4.2.1.33). Catalysed by 3-isopropylmalate/(R)-2-methylmalate dehydratase large subunit: ABD05_16885; 3-isopropylmalate/(R)-2-methylmalate dehydratase small subunit: ABD05_16875.
(2R,3S)-3-Isopropylmalate => 4-Methyl-2-oxopentanoate. (2R,3S)-3-Isopropylmalate + NAD+ <=> 4-Methyl-2-oxopentanoate + CO2 + NADH + H+ (R10052, EC 1.1.1.85). Catalysed by 3-isopropylmalate dehydrogenase: ABD05_16870.
L-Aspartate => L-Asparagine. ATP + L-Aspartate + L-Glutamine + H2O <=> AMP + Diphosphate + L-Asparagine + L-Glutamate (R00578, EC 6.3.5.4). Catalysed by asparagine synthase (glutamine-hydrolysing): ABD05_15005, ABD05_25495.
L-Glutamate => L-Glutamine. ATP + L-Glutamate + Ammonia <=> ADP + Orthophosphate + L-Glutamine (R00253, EC 6.3.1.2). Catalysed by glutamine synthetase: glnA (ABD05_00660), ABD05_00740, ABD05_05000, ABD05_25190.
L-Glutamine => L-Glutamate. 2 L-Glutamate + NADP+ <=> L-Glutamine + 2-Oxoglutarate + NADPH + H+ (R00114, EC 1.4.1.13). Catalysed by glutamate synthase (NADPH) large chain: ABD05_07670; glutamate synthase (NADPH) small chain: gltD (ABD05_07675).
L-Threonine <=> Glycine. L-Threonine <=> Glycine + Acetaldehyde (R00751, EC 4.1.2.48). Catalysed by threonine aldolase: ABD05_22350.
Glycine <=> L-Serine. 5,10-Methylenetetrahydrofolate + Glycine + H2O <=> Tetrahydrofolate + L-Serine (R00945, EC 2.1.2.1). Catalysed by glycine hydroxymethyltransferase: glyA (ABD05_09630), glyA (ABD05_23975).
L-Serine => Pyruvate. L-Serine <=> Pyruvate + Ammonia (R00220, EC 4.3.1.17, 4.3.1.19). Catalysed by L-serine dehydratase: ABD05_06735, ABD05_23695; threonine dehydratase: ABD05_03700, ABD05_15940; L-serine/L-threonine ammonia-lyase: ABD05_12020.
L-Ornithine => L-Proline. L-Ornithine <=> L-Proline + Ammonia (R00671, EC 4.3.1.12). Catalysed by ornithine cyclodeaminase: ABD05_18790.
2-Oxoglutarate <=> L-Glutamate. L-Alanine + 2-Oxoglutarate <=> Pyruvate + L-Glutamate (R00258, EC 2.6.1.2). Catalysed by alanine-synthesizing transaminase: ABD05_15435.
(S)-1-Pyrroline-5-carboxylate => L-Proline. L-Proline + NAD+ <=> (S)-1-Pyrroline-5-carboxylate + NADH + H+ (R01248, EC 1.5.1.2). Catalysed by pyrroline-5-carboxylate reductase: ABD05_09225.
O-Phospho-L-serine => L-Cysteine. O-Phospho-L-serine + Hydrogen sulfide <=> L-Cysteine + Orthophosphate (R07274, EC 2.5.1.47). Catalysed by cysteine synthase: ABD05_14630.
L-Phenylalanine => L-Tyrosine. Tetrahydrobiopterin + L-Phenylalanine + Oxygen <=> Dihydrobiopterin + L-Tyrosine + H2O (R01795, EC 1.14.16.1). Catalysed by phenylalanine-4-hydroxylase: ABD05_06425.
O-Acetyl-L-serine => S-Sulfo-L-cysteine. O-Acetyl-L-serine + Thiosulfate <=> S-Sulfo-L-cysteine + Acetate (R03132, EC 2.5.1.144). Catalysed by S-sulfo-L-cysteine synthase (O-acetyl-L-serine-dependent): ABD05_10885.
L-Histidinol => L-Histidine. L-Histidinol + 2 NAD+ + H2O <=> L-Histidine + 2 NADH + 2 H+ (R01158, EC 1.1.1.23). Catalysed by histidinol dehydrogenase: ABD05_07785.
L-Leucine <=> 4-Methyl-2-oxopentanoate. L-Leucine + 2-Oxoglutarate <=> 4-Methyl-2-oxopentanoate + L-Glutamate (R01090, EC 2.6.1.42). Catalysed by branched-chain amino acid aminotransferase: ABD05_03205.

[Modules complete in this genome]
Valine/isoleucine biosynthesis, pyruvate => valine / 2-oxobutanoate => isoleucine (M00019)
Serine biosynthesis, glycerate-3P => serine (M00020)
Cysteine biosynthesis, serine => cysteine (M00021)
Shikimate pathway, phosphoenolpyruvate + erythrose-4P => chorismate (M00022)
Tryptophan biosynthesis, chorismate => tryptophan (M00023)
Phenylalanine biosynthesis, chorismate => phenylpyruvate => phenylalanine (M00024)
Tyrosine biosynthesis, chorismate => HPP => tyrosine (M00025)
Histidine biosynthesis, PRPP => histidine (M00026)
Ornithine biosynthesis, glutamate => ornithine (M00028)
Citrate cycle, first carbon oxidation, oxaloacetate => 2-oxoglutarate (M00010)
Glycolysis, core module involving three-carbon compounds (M00002)
PRPP biosynthesis, ribose-5P => PRPP (M00005)
Pentose phosphate pathway, non-oxidative phase, fructose-6P => ribose-5P (M00007)
Proline biosynthesis, glutamate => proline (M00015)
Lysine biosynthesis, succinyl-DAP pathway, aspartate => lysine (M00016)
Threonine biosynthesis, aspartate => homoserine => threonine (M00018)
Isoleucine biosynthesis, threonine => 2-oxobutanoate => isoleucine (M00570)
Leucine biosynthesis, 2-oxoisovalerate => 2-oxoisocaproate (M00432)
Arginine biosynthesis, ornithine => arginine (M00844)
